PS_utrecht_gapfilled_RCH2-glucose (NJPBioInfoProjects/bf768_final_project_psimiae_database): Reactions with no subsystem
Organism: an organism or community that the file does not name
27 reactions and 12 genes.

reaction | equation | compartment | EC | gene rule | PMID
DNA replication | => DNA replication | cytosol | - | PS417_25385 and PS417_22260 | -
GramNegativeBiomass auto biomass | 0.200831 L-Aspartate + 0.135407 GTP + 0.0127143 TTP + 0.00280616 Riboflavin + DNA replication + 0.00280616 Cl- + 0.00280616 FMN + 0.00280616 FAD + 0.0193237 dGTP + 0.00280616 BIOT + 0.00280616 Sulfate + 0.00280616 Ca2+ + 0.00280616 ACP + 0.00280616 Pyridoxal phosphate + 0.00280616 NADP + 0.219088 L-Glutamine + 0.00280616 Cu2+ + 0.00280616 Ubiquinone-8 + 0.00280616 fe3 + 0.00280616 5-Methyltetrahydrofolate + 0.120677 L-Tyrosine + 0.00280616 Putrescine + 0.00280616 2-Demethylmenaquinone 8 + 0.0250106 Bactoprenyl diphosphate + 0.352233 L-Valine + 0.00280616 K+ + 0.00280616 GSH + 0.00280616 Tetrahydrofolate + Protein biosynthesis + 0.241799 L-Isoleucine + 0.0841036 CTP + 0.00280616 UDP-N-acetylglucosamine + 0.0250106 Peptidoglycan polymer (n subunits) + 0.0311453 phosphatidylethanolamine dioctadecanoyl + 0.285438 L-Lysine + 0.00280616 Calomide + 0.00280616 Menaquinone 8 + 0.127801 L-Methionine + 0.00280616 NAD + 0.00280616 Mg + 0.0193237 dCTP + 0.00280616 Siroheme + 0.0311453 Stearoylcardiolipin (B. subtilis) + 0.200831 L-Asparagine + 0.211073 L-Threonine + 0.179456 L-Serine + 0.00280616 Spermidine + 0.00280616 Co2+ + 0.50987 Glycine + 0.0250106 core oligosaccharide lipid A + 0.154519 L-Phenylalanine + 0.427934 L-Alanine + 0.184355 L-Proline + 0.0792636 L-Histidine + 0.00280616 Mn2+ + 0.246697 L-Arginine + 0.00280616 S-Adenosyl-L-methionine + 0.0761465 L-Cysteine + 0.00280616 TPP + 0.00280616 10-Formyltetrahydrofolate + 0.0311453 Phosphatidylglycerol dioctadecanoyl + 0.00280616 CoA + 40.1102 ATP + 0.219088 L-Glutamate + RNA transcription + 0.00280616 Fe2+ + 0.0127143 dATP + 0.00280616 Heme + 0.0908319 UTP + 35.5403 H2O + 0.375389 L-Leucine + 0.0472019 L-Tryptophan + 0.00280616 Zn2+ => 40 H+ + 0.484594 PPi + 0.0250106 Peptidoglycan polymer (n-1 subunits) + 40 ADP + 0.00280616 apo-ACP + Biomass + 39.9972 Phosphate + 0.00280616 Dimethylbenzimidazole + 0.00280616 Cobinamide | cytosol | - | - | -
Peptidoglycan subunit synthesis | Undecaprenyl-diphospho-N-acetylmuramoyl--N-acetylglucosamine-L-ala-D-glu-meso-2-6-diaminopimeloyl-D-ala-D-ala + Peptidoglycan polymer (n-1 subunits) => Bactoprenyl diphosphate + Peptidoglycan polymer (n subunits) | cytosol | - | - | -
Protein biosynthesis | => Protein biosynthesis | cytosol | - | PS417_06295 | -
3-Oxooctodecanoyl-ACP:malonyl-[acyl-carrier-protein] C-acyltransferase (decarboxylating) | hexadecanoyl-acp + Malonyl-acyl-carrierprotein- => CO2 + ACP + 3-Oxooctodecanoyl-ACP | cytosol | 2.3.1.0 | PS417_08975 and PS417_02120 and PS417_21430 and PS417_13680 and PS417_02030 and PS417_20570 and PS417_02045 | -
[Acyl-carrier-protein] acetyltransferase | Myristoyl-CoA + ACP => CoA + Myristoyl-ACP | cytosol | - | - | -
rxn04132 | H2O + 5-Hydroxyisourate => CO2 + H+ + (R)-Allantoin | cytosol | - | - | -
rxn04133 | H2O + 5-Hydroxyisourate => CO2 + H+ + Allantoin | cytosol | - | - | -
RXN-13329 | NH3 + Glyoxalate => H2O + Iminoglycine | cytosol | - | - | -
acetyl-phosphate ammonia:thioredoxin disulfide oxidoreductase(glycine-forming) | Acetylphosphate + H2O + trdox + NH3 => Phosphate + H+ + Glycine + trdrd | cytosol | 1.21.4.2 | - | -
Threonine dehydrogenase | Acetate + Glycine + 2 H+ + NADH => NAD + L-Threonine + H2O | cytosol | - | - | -
2-octaprenylphenol hydroxylase | 2 2-Octaprenylphenol + O2 => 2 2-Octaprenyl-6-hydroxyphenol | cytosol | - | - | -
phosphoribosylaminoimidazole carboxylase (ATP-dependent) | H2O + CO2 + ATP + AIR => 5'-Phosphoribosyl-4-carboxy-5-aminoimidazole + Phosphate + 2 H+ + ADP | cytosol | - | - | -
L-aspartate:NAD+ oxidoreductase (deaminating) | H+ + Oxaloacetate + NADH + NH3 => NAD + H2O + L-Aspartate | cytosol | 1.4.1.21 | - | -
L-Aspartate:ammonia ligase (ADP-forming) | NH3 + L-Aspartate + ATP => L-Asparagine + H+ + Phosphate + ADP | cytosol | 6.3.1.4 | - | -
Glucosamine-6-phosphate deaminase | D-fructose-6-phosphate + NH3 => D-Glucosamine1-phosphate + H2O | cytosol | - | - | -
stearoyl-cardiolipin synthase | 2 Phosphatidylglycerol dioctadecanoyl => Stearoylcardiolipin (B. subtilis) + Glycerol | cytosol | - | - | -
Hexadecanoyl-[acyl-carrier protein]:malonyl-CoA  C-acyltransferase | Hexadecenoyl-ACP + NADH + H+ => Palmitoyl-ACP + NAD | cytosol | - | - | -
rxn12008 | all-trans-Heptaprenyl diphosphate + Isopentenyldiphosphate => PPi + Farnesylfarnesylgeraniol + H+ | cytosol | 2.5.1.- | - | -
pyruvate ferredoxin oxidoreductase | CoA + Pyruvate + Oxidizedferredoxin => CO2 + Acetyl-CoA + Reducedferredoxin + H+ | cytosol | 1.2.7.1 | - | -
acetyl-CoA carboxylase carboxyl transferase subunit alpha | Acetyl-CoA + CO2 + H2O + ATP => ADP + Phosphate + Malonyl-CoA + 2 H+ | cytosol | - | - | -
rxn00281 | L-Alanine + Acetyl-CoA => 2-Amino-4-oxopentanoate + CoA | cytosol | 2.3.1.- | - | -
sulphite reductase | 6 H+ + 3 Reducedferredoxin + Sulfite => H2S + 3 Oxidizedferredoxin + 3 H2O | cytosol | 1.8.7.1 | - | -
Hydrogenobyrinate  <=> Hydrogenobyrinate a,c diamide | H2O + 2 ATP + 2 L-Glutamine + Hydrogenobyrinate => 2 ADP + PPi + 2 L-Glutamate + H+ + Hydrogenobyrinate diamide | cytosol | - | PS417_19700 and PS417_20060 | -
para-aminobenzoate synthetase component II | Pyruvate + L-Glutamate + H+ + ABEE => Chorismate + L-Glutamine | cytosol | - | - | -
Methyltransferase | H+ + S-Adenosyl-homocysteine + 5-Methyltetrahydropteroyltri-L-glutamate => S-Adenosyl-L-methionine + Tetrahydropteroyltri-L-glutamate | cytosol | 2.1.1.- | - | -
5-methyltetrahydropteroyltri-l-glutamate synthesis | Tetrahydropteroyltri-L-glutamate + H+ + NADH + L-Serine => Glycine + 5-Methyltetrahydropteroyltri-L-glutamate + NAD + H2O | cytosol | - | - | -

Genes: PS417_25385, PS417_22260, PS417_06295, PS417_08975, PS417_02120, PS417_21430, PS417_13680, PS417_02030, PS417_20570, PS417_02045, PS417_19700, PS417_20060